AGORA2 Salmonella enterica subsp enterica serovar Enteritidis str 77 2659: Glycerophospholipid metabolism (part 1 of 2)
Organism: Salmonella enterica subsp enterica serovar Enteritidis str 77 2659
189 reactions and 26 genes.

1. 14-methyl-hexa-decanoyl-ACP[acyl-carrier-protein] transferase (AIHPDCOATA), EC 2.3.1.180
   14-methyl-hexa-decanoyl-ACP + CoA <-> acyl carrier protein + fa12coa,Anteiso-C17:0 CoA Anteisoheptadecanoyl-CoA  (cytosol)
   Genes: SEEE2659_RS41750

2. 2-methylbutanoyl-CoA[acyl-carrier-protein] transferase (2MBCOATA), EC 2.3.1.180
   2-methylbutanoyl-CoA(4-) + acyl carrier protein <-> 2-methylbutanoyl-ACP,2-methylbutyryl-ACP + CoA  (cytosol)
   Genes: SEEE2659_RS41750

3. 12-methyl-tetra-decanoyl-ACP[acyl-carrier-protein] transferase (AIPDCOATA), EC 2.3.1.180
   12-methyl-tetra-decanoyl-ACP + CoA <-> acyl carrier protein + fa4coa,Anteiso-C15:0 CoA Anteisopentadecanoyl-CoA  (cytosol)
   Genes: SEEE2659_RS41750

4. 2-methylpropionyl-CoA[acyl-carrier-protein] transferase (IBCOATA), EC 2.3.1.180
   acyl carrier protein + isobutyryl-CoA(4-) <-> 2-methylpropionyl-ACP,isobutyryl-ACP + CoA  (cytosol)
   Genes: SEEE2659_RS41750

5. 14-methyl-pentadecanoyl-ACP[acyl-carrier-protein] transferase (IHDCOATA), EC 2.3.1.180
   14-methyl-pentadecanoyl-ACP + CoA <-> acyl carrier protein + fa6coa,Iso-C16:0 CoA Isohexadecanoyl-CoA  (cytosol)
   Genes: SEEE2659_RS41750

6. 15-methyl-hexa-decanoyl-ACP[acyl-carrier-protein] transferase (IHPDCOATA), EC 2.3.1.180
   15-methyl-hexa-decanoyl-ACP + CoA <-> acyl carrier protein + fa11coa, Iso-C17:0 CoA Isoheptadecanoyl-CoA  (cytosol)
   Genes: SEEE2659_RS41750

7. 13-methyl-tetra-decanoyl-ACP[acyl-carrier-protein] transferase (IPDCOATA), EC 2.3.1.180
   13-methyl-tetra-decanoyl-ACP + CoA <-> acyl carrier protein + fa3coa,Iso-C15:0 CoA Isopentadecanoyl-CoA  (cytosol)
   Genes: SEEE2659_RS41750

8. 12-methyl-tridecanoyl-ACP[acyl-carrier-protein] transferase (ITDCOATA), EC 2.3.1.180
   12-methyl-tridecanoyl-ACP + CoA <-> acyl carrier protein + fa1coa,Iso-C14:0 CoA Isotetradecanoyl-CoA  (cytosol)
   Genes: SEEE2659_RS41750

9. 3-methylbutanoyl-CoA[acyl-carrier-protein] transferase (IVCOATA), EC 2.3.1.180
   acyl carrier protein + Isovaleryl-CoA <-> 3-methylbutanoyl-ACP,isovaleryl-ACP + CoA  (cytosol)
   Genes: SEEE2659_RS41750

10. hexadecanoyl-ACP[acyl-carrier-protein] transferase (PMTCOATA), EC 2.3.1.180
   CoA + Palmitoyl-ACP (n-C16:0ACP) <-> acyl carrier protein + Palmitoyl-CoA (n-C16:0CoA)  (cytosol)
   Genes: SEEE2659_RS41750

11. stearyl-ACP[acyl-carrier-protein] transferase (STCOATA), EC 2.3.1.180
   CoA + Octadecanoyl-ACP (n-C18:0ACP) <-> acyl carrier protein + Stearoyl-CoA (n-C18:0CoA)  (cytosol)
   Genes: SEEE2659_RS41750

12. tetradecanoyl-ACP[acyl-carrier-protein] transferase (TDCOATA), EC 2.3.1.180
   CoA + Myristoyl-ACP (n-C14:0ACP) <-> acyl carrier protein + Tetradecanoyl-CoA (n-C14:0CoA)  (cytosol)
   Genes: SEEE2659_RS41750

13. myristoyl-1-acylglycerol-3-phosphate O-acyltransferase (ACOAAGPAT140), EC 2.3.1.51
   1-tetradecanoyl-sn-glycerol 3-phosphate + Tetradecanoyl-CoA (n-C14:0CoA) -> CoA + 1,2-ditetradecanoyl-sn-glycerol 3-phosphate  (cytosol)
   Genes: SEEE2659_RS36070

14. CDP-diacylglycerol synthetase (n-C14:0) (DASYN140), EC 2.7.7.41
   CTP + H+ + 1,2-ditetradecanoyl-sn-glycerol 3-phosphate -> CDP-1,2-ditetradecanoylglycerol + Diphosphate  (cytosol)
   Genes: SEEE2659_RS34180

15. CDP-Diacylglycerol pyrophostatase (n-C14:0) (CDAPPA140), EC 3.6.1.26
   CDP-1,2-ditetradecanoylglycerol + H2O -> CMP + 2 H+ + 1,2-ditetradecanoyl-sn-glycerol 3-phosphate  (cytosol)
   Genes: SEEE2659_RS32705

16. Phosphatidylglycerol synthase (n-C14:0) (PGSA140), EC 2.7.8.5
   CDP-1,2-ditetradecanoylglycerol + Glycerol 3-phosphate -> CMP + H+ + Phosphatidylglycerophosphate (ditetradecanoyl, n-C14:0)  (cytosol)
   Genes: SEEE2659_RS31355

17. phosphatidylglycerol phosphate phosphatase (n-C14:0) (PGPP140), EC 3.1.3.27
   H2O + Phosphatidylglycerophosphate (ditetradecanoyl, n-C14:0) -> Phosphatidylglycerol (ditetradecanoyl, n-C14:0) + phosphate  (cytosol)
   Genes: SEEE2659_RS45085 or SEEE2659_RS27685

18. myristoyl-cardiolipin synthase (CLPNS140), EC 2.7.8.-
   2 Phosphatidylglycerol (ditetradecanoyl, n-C14:0) <-> cardiolipin (tetratetradecanoyl, n-C14:0) + Glycerol  (cytosol)
   Genes: SEEE2659_RS43135 or SEEE2659_RS33205

19. palmitoyl-cardiolipin synthase (CLPNS160), EC 2.7.8.-
   2 Phosphatidylglycerol (dihexadecanoyl, n-C16:0) <-> cardiolipin (tetrahexadecanoyl, n-C16:0) + Glycerol  (cytosol)
   Genes: SEEE2659_RS43135 or SEEE2659_RS33205

20. stearoyl-cardiolipin synthase (CLPNS180), EC 2.7.8.-
   2 Phosphatidylglycerol (dioctadecanoyl, n-C18:0) <-> cardiolipin (tetraoctadecanoyl, n-C18:0) + Glycerol  (cytosol)
   Genes: SEEE2659_RS33205 or SEEE2659_RS43135

21. anteisopentadecanoyl-cardiolipin synthase (CLPNSAI15), EC 2.7.8.-
   2 Phosphatidylglycerol (12-methyl-tetradecanoyl, anteiso-C15) <-> cardiolipin (12-methyl-tetradecanoyl, anteiso-C15) + Glycerol  (cytosol)
   Genes: SEEE2659_RS43135 or SEEE2659_RS33205

22. anteisoheptadecanoyl-cardiolipin synthase (CLPNSAI17), EC 2.7.8.-
   2 Phosphatidylglycerol (14-methyl-hexadecanoyl, anteiso-C17) <-> cardiolipin (14-methyl-hexadecanoyl, anteiso-C17) + Glycerol  (cytosol)
   Genes: SEEE2659_RS33205 or SEEE2659_RS43135

23. isotetradecanoyl-cardiolipin synthase (CLPNSI14), EC 2.7.8.-
   2 Phosphatidylglycerol (12-methyltridecanoyl, iso-C14) <-> cardiolipin (12-methyl-tridecanoyl, iso-C14) + Glycerol  (cytosol)
   Genes: SEEE2659_RS33205 or SEEE2659_RS43135

24. isopentadecanoyl-cardiolipin synthase (CLPNSI15), EC 2.7.8.-
   2 Phosphatidylglycerol (13-methyltetradecanoyl, iso-C15) <-> cardiolipin (13-methyl-tetradecanoyl, iso-C15) + Glycerol  (cytosol)
   Genes: SEEE2659_RS43135 or SEEE2659_RS33205

25. isohexadecanoyl-cardiolipin synthase (CLPNSI16), EC 2.7.8.-
   2 Phosphatidylglycerol (14-methylpentadecanoyl, iso-C16) <-> cardiolipin (14-methyl-pentadecanoyl, iso-C16) + Glycerol  (cytosol)
   Genes: SEEE2659_RS33205 or SEEE2659_RS43135

26. isoheptadecanoyl-cardiolipin synthase (CLPNSI17), EC 2.7.8.-
   2 Phosphatidylglycerol (15-methyl-hexadecanoyl, iso-C17) <-> cardiolipin (15-methyl-hexadecanoyl, iso-C17) + Glycerol  (cytosol)
   Genes: SEEE2659_RS43135 or SEEE2659_RS33205

27. Glycerol dehydrogenase (GLYCDx), EC 1.1.1.6
   Glycerol + NAD+ -> glycerone + H+ + NADH  (cytosol)
   Genes: SEEE2659_RS26630 or SEEE2659_RS44240 or SEEE2659_RS32475

28. Glycerol Kinase (GLYK), EC 2.7.1.30
   ATP + Glycerol -> ADP + Glycerol 3-phosphate + H+  (cytosol)
   Genes: SEEE2659_RS32600

29. glycerol-3-phosphate acyltransferase (C12:0) (G3PAT120), EC 2.3.1.15
   Dodecanoyl-ACP (n-C12:0ACP) + Glycerol 3-phosphate -> 1-acyl-sn-glycerol 3-phosphate(2-) + acyl carrier protein  (cytosol)
   Genes: SEEE2659_RS30190 or (SEEE2659_RS41760 and SEEE2659_RS36235)

30. 1-tetradecanoyl-sn-glycerol 3-phosphate O-acyltransferase (n-C12:0) (AGPAT120), EC 2.3.1.51
   1-acyl-sn-glycerol 3-phosphate(2-) + Dodecanoyl-ACP (n-C12:0ACP) -> acyl carrier protein + 1,2-didodecanoyl-sn-glycerol 3-phosphate  (cytosol)
   Genes: SEEE2659_RS36070

31. CDP-diacylglycerol synthetase (n-C12:0) (DASYN120), EC 2.7.7.41
   CTP + H+ + 1,2-didodecanoyl-sn-glycerol 3-phosphate -> CDP-1,2-didodecanoylglycerol + Diphosphate  (cytosol)
   Genes: SEEE2659_RS34180

32. CDP-Diacylglycerol pyrophostatase (n-C12:0) (CDAPPA120), EC 3.6.1.26
   CDP-1,2-didodecanoylglycerol + H2O -> CMP + 2 H+ + 1,2-didodecanoyl-sn-glycerol 3-phosphate  (cytosol)
   Genes: SEEE2659_RS32705

33. Phosphatidylglycerol synthase (n-C12:0) (PGSA120), EC 2.7.8.5
   CDP-1,2-didodecanoylglycerol + Glycerol 3-phosphate -> CMP + H+ + Phosphatidylglycerophosphate (didodecanoyl, n-C12:0)  (cytosol)
   Genes: SEEE2659_RS31355

34. phosphatidylglycerol phosphate phosphatase (n-C14:0) (PGPP120), EC 3.1.3.27
   H2O + Phosphatidylglycerophosphate (didodecanoyl, n-C12:0) -> Phosphatidylglycerol (didodecanoyl, n-C12:0) + phosphate  (cytosol)
   Genes: SEEE2659_RS45085 or SEEE2659_RS27685

35. Phosphatidylserine syntase (n-C12:0) (PSSA120), EC 2.7.8.8
   CDP-1,2-didodecanoylglycerol + L-serine -> CMP + H+ + phosphatidylserine (didodecanoyl, n-C12:0)  (cytosol)
   Genes: SEEE2659_RS26025

36. Phosphatidylserine decarboxylase (n-C12:0) (PSD120), EC 4.1.1.65
   H+ + phosphatidylserine (didodecanoyl, n-C12:0) -> CO2 + phosphatidylethanolamine (didodecanoyl, n-C12:0)  (cytosol)
   Genes: SEEE2659_RS29670

37. Lysophospholipase L1 (2-acylglycerophosphotidate, n-C12:0) (LPLIPAL1A120), EC 3.1.1.5
   1-acyl-sn-glycerol 3-phosphate(2-) + H2O -> laurate + Glycerol 3-phosphate + H+  (cytosol)
   Genes: SEEE2659_RS37570

38. glycerol-3-phosphate acyltransferase (C14:0) (G3PAT140), EC 2.3.1.15
   Glycerol 3-phosphate + Myristoyl-ACP (n-C14:0ACP) -> 1-tetradecanoyl-sn-glycerol 3-phosphate + acyl carrier protein  (cytosol)
   Genes: SEEE2659_RS30190 or (SEEE2659_RS41760 and SEEE2659_RS36235)

39. 1-tetradecanoyl-sn-glycerol 3-phosphate O-acyltransferase (n-C14:0) (AGPAT140), EC 2.3.1.51
   1-tetradecanoyl-sn-glycerol 3-phosphate + Myristoyl-ACP (n-C14:0ACP) -> acyl carrier protein + 1,2-ditetradecanoyl-sn-glycerol 3-phosphate  (cytosol)
   Genes: SEEE2659_RS36070

40. Lysophospholipase L1 (2-acylglycerophosphotidate, n-C14:0) (LPLIPAL1A140), EC 3.1.1.5
   1-tetradecanoyl-sn-glycerol 3-phosphate + H2O -> Glycerol 3-phosphate + H+ + tetradecanoate (n-C14:0)  (cytosol)
   Genes: SEEE2659_RS37570

41. glycerol-3-phosphate acyltransferase (C14:1) (G3PAT141), EC 2.3.1.15
   Glycerol 3-phosphate + cis-tetradec-7-enoyl-[acyl-carrier protein] (n-C14:1) -> 1-tetradec-7-enoyl-sn-glycerol 3-phosphate + acyl carrier protein  (cytosol)
   Genes: SEEE2659_RS30190 or (SEEE2659_RS36235 and SEEE2659_RS41760)

42. 1-tetradec-7-enoyl-sn-glycerol 3-phosphate O-acyltransferase (n-C14:1) (AGPAT141), EC 2.3.1.51
   1-tetradec-7-enoyl-sn-glycerol 3-phosphate + cis-tetradec-7-enoyl-[acyl-carrier protein] (n-C14:1) -> acyl carrier protein + 1,2-ditetradec-7-enoyl-sn-glycerol 3-phosphate  (cytosol)
   Genes: SEEE2659_RS36070

43. CDP-diacylglycerol synthetase (n-C14:1) (DASYN141), EC 2.7.7.41
   CTP + H+ + 1,2-ditetradec-7-enoyl-sn-glycerol 3-phosphate -> CDP-1,2-ditetradec-7-enoylglycerol + Diphosphate  (cytosol)
   Genes: SEEE2659_RS34180

44. CDP-Diacylglycerol pyrophostatase (n-C14:1) (CDAPPA141), EC 3.6.1.26
   CDP-1,2-ditetradec-7-enoylglycerol + H2O -> CMP + 2 H+ + 1,2-ditetradec-7-enoyl-sn-glycerol 3-phosphate  (cytosol)
   Genes: SEEE2659_RS32705

45. Phosphatidylglycerol synthase (n-C14:1) (PGSA141), EC 2.7.8.5
   CDP-1,2-ditetradec-7-enoylglycerol + Glycerol 3-phosphate -> CMP + H+ + Phosphatidylglycerophosphate (ditetradec-7-enoyl, n-C14:1)  (cytosol)
   Genes: SEEE2659_RS31355

46. phosphatidylglycerol phosphate phosphatase (n-C14:1) (PGPP141), EC 3.1.3.27
   H2O + Phosphatidylglycerophosphate (ditetradec-7-enoyl, n-C14:1) -> Phosphatidylglycerol (ditetradec-7-enoyl, n-C14:1) + phosphate  (cytosol)
   Genes: SEEE2659_RS45085 or SEEE2659_RS27685

47. Phosphatidylserine syntase (n-C14:1) (PSSA141), EC 2.7.8.8
   CDP-1,2-ditetradec-7-enoylglycerol + L-serine -> CMP + H+ + phosphatidylserine (ditetradec-7-enoyl, n-C14:1)  (cytosol)
   Genes: SEEE2659_RS26025

48. Phosphatidylserine decarboxylase (n-C14:1) (PSD141), EC 4.1.1.65
   H+ + phosphatidylserine (ditetradec-7-enoyl, n-C14:1) -> CO2 + phosphatidylethanolamine (ditetradec-7-enoyl, n-C14:1)  (cytosol)
   Genes: SEEE2659_RS29670

49. Lysophospholipase L1 (2-acylglycerophosphotidate, n-C14:1) (LPLIPAL1A141), EC 3.1.1.5
   1-tetradec-7-enoyl-sn-glycerol 3-phosphate + H2O -> Glycerol 3-phosphate + H+ + tetradecenoate (n-C14:1)  (cytosol)
   Genes: SEEE2659_RS37570

50. glycerol-3-phosphate acyltransferase (C16:0) (G3PAT160), EC 2.3.1.15
   Glycerol 3-phosphate + Palmitoyl-ACP (n-C16:0ACP) -> 1-hexadecanoyl-sn-glycerol 3-phosphate + acyl carrier protein  (cytosol)
   Genes: SEEE2659_RS30190 or (SEEE2659_RS41760 and SEEE2659_RS36235)

51. palmitoyl-1-acylglycerol-3-phosphate O-acyltransferase (ACOAAGPAT160), EC 2.3.1.51
   1-hexadecanoyl-sn-glycerol 3-phosphate + Palmitoyl-CoA (n-C16:0CoA) -> CoA + 1,2-dihexadecanoyl-sn-glycerol 3-phosphate  (cytosol)
   Genes: SEEE2659_RS36070

52. CDP-diacylglycerol synthetase (n-C16:0) (DASYN160), EC 2.7.7.41
   CTP + H+ + 1,2-dihexadecanoyl-sn-glycerol 3-phosphate -> CDP-1,2-dihexadecanoylglycerol + Diphosphate  (cytosol)
   Genes: SEEE2659_RS34180

53. CDP-Diacylglycerol pyrophostatase (n-C16:0) (CDAPPA160), EC 3.6.1.26
   CDP-1,2-dihexadecanoylglycerol + H2O -> CMP + 2 H+ + 1,2-dihexadecanoyl-sn-glycerol 3-phosphate  (cytosol)
   Genes: SEEE2659_RS32705

54. Phosphatidylglycerol synthase (n-C16:0) (PGSA160), EC 2.7.8.5
   CDP-1,2-dihexadecanoylglycerol + Glycerol 3-phosphate -> CMP + H+ + Phosphatidylglycerophosphate (dihexadecanoyl, n-C16:0)  (cytosol)
   Genes: SEEE2659_RS31355

55. phosphatidylglycerol phosphate phosphatase (n-C16:0) (PGPP160), EC 3.1.3.27
   H2O + Phosphatidylglycerophosphate (dihexadecanoyl, n-C16:0) -> Phosphatidylglycerol (dihexadecanoyl, n-C16:0) + phosphate  (cytosol)
   Genes: SEEE2659_RS45085 or SEEE2659_RS27685

56. Phosphatidylserine syntase (n-C16:0) (PSSA160), EC 2.7.8.8
   CDP-1,2-dihexadecanoylglycerol + L-serine -> CMP + H+ + phosphatidylserine (dihexadecanoyl, n-C16:0)  (cytosol)
   Genes: SEEE2659_RS26025

57. Phosphatidylserine decarboxylase (n-C16:0) (PSD160), EC 4.1.1.65
   H+ + phosphatidylserine (dihexadecanoyl, n-C16:0) -> CO2 + phosphatidylethanolamine (dihexadecanoyl, n-C16:0)  (cytosol)
   Genes: SEEE2659_RS29670

58. 1-hexadecanoyl-sn-glycerol 3-phosphate O-acyltransferase (n-C16:0) (AGPAT160), EC 2.3.1.51
   1-hexadecanoyl-sn-glycerol 3-phosphate + Palmitoyl-ACP (n-C16:0ACP) -> acyl carrier protein + 1,2-dihexadecanoyl-sn-glycerol 3-phosphate  (cytosol)
   Genes: SEEE2659_RS36070

59. Lysophospholipase L1 (2-acylglycerophosphotidate, n-C16:0) (LPLIPAL1A160), EC 3.1.1.5
   1-hexadecanoyl-sn-glycerol 3-phosphate + H2O -> Glycerol 3-phosphate + H+ + Hexadecanoate (n-C16:0)  (cytosol)
   Genes: SEEE2659_RS37570

60. glycerol-3-phosphate acyltransferase (C16:1) (G3PAT161), EC 2.3.1.15
   Glycerol 3-phosphate + cis-hexadec-9-enoyl-[acyl-carrier protein] (n-C16:1) -> 1-hexadec-9-enoyl-sn-glycerol 3-phosphate + acyl carrier protein  (cytosol)
   Genes: SEEE2659_RS30190 or (SEEE2659_RS41760 and SEEE2659_RS36235)

61. 1-hexadec-7-enoyl-sn-glycerol 3-phosphate O-acyltransferase (n-C16:1) (AGPAT161), EC 2.3.1.51
   1-hexadec-9-enoyl-sn-glycerol 3-phosphate + cis-hexadec-9-enoyl-[acyl-carrier protein] (n-C16:1) -> acyl carrier protein + 1,2-dihexadec-9-enoyl-sn-glycerol 3-phosphate  (cytosol)
   Genes: SEEE2659_RS36070

62. CDP-diacylglycerol synthetase (n-C16:1) (DASYN161), EC 2.7.7.41
   CTP + H+ + 1,2-dihexadec-9-enoyl-sn-glycerol 3-phosphate -> CDP-1,2-dihexadec-9-enoylglycerol + Diphosphate  (cytosol)
   Genes: SEEE2659_RS34180

63. CDP-Diacylglycerol pyrophostatase (n-C16:1) (CDAPPA161), EC 3.6.1.26
   CDP-1,2-dihexadec-9-enoylglycerol + H2O -> CMP + 2 H+ + 1,2-dihexadec-9-enoyl-sn-glycerol 3-phosphate  (cytosol)
   Genes: SEEE2659_RS32705

64. Phosphatidylglycerol synthase (n-C16:1) (PGSA161), EC 2.7.8.5
   CDP-1,2-dihexadec-9-enoylglycerol + Glycerol 3-phosphate -> CMP + H+ + Phosphatidylglycerophosphate (dihexadec-9-enoyl, n-C16:1)  (cytosol)
   Genes: SEEE2659_RS31355

65. phosphatidylglycerol phosphate phosphatase (n-C16:1) (PGPP161), EC 3.1.3.27
   H2O + Phosphatidylglycerophosphate (dihexadec-9-enoyl, n-C16:1) -> Phosphatidylglycerol (dihexadec-9-enoyl, n-C16:1) + phosphate  (cytosol)
   Genes: SEEE2659_RS45085 or SEEE2659_RS27685

66. Phosphatidylserine syntase (n-C16:1) (PSSA161), EC 2.7.8.8
   CDP-1,2-dihexadec-9-enoylglycerol + L-serine -> CMP + H+ + phosphatidylserine (dihexadec-9-enoyl, n-C16:1)  (cytosol)
   Genes: SEEE2659_RS26025

67. Phosphatidylserine decarboxylase (n-C16:1) (PSD161), EC 4.1.1.65
   H+ + phosphatidylserine (dihexadec-9-enoyl, n-C16:1) -> CO2 + phosphatidylethanolamine (dihexadec-9enoyl, n-C16:1)  (cytosol)
   Genes: SEEE2659_RS29670

68. Lysophospholipase L1 (2-acylglycerophosphotidate, n-C16:1) (LPLIPAL1A161), EC 3.1.1.5
   1-hexadec-9-enoyl-sn-glycerol 3-phosphate + H2O -> Glycerol 3-phosphate + H+ + Hexadecenoate (n-C16:1)  (cytosol)
   Genes: SEEE2659_RS37570

69. glycerol-3-phosphate acyltransferase (C18:0) (G3PAT180), EC 2.3.1.15
   Glycerol 3-phosphate + Octadecanoyl-ACP (n-C18:0ACP) -> 1-octadecanoyl-sn-glycerol 3-phosphate + acyl carrier protein  (cytosol)
   Genes: SEEE2659_RS30190 or (SEEE2659_RS41760 and SEEE2659_RS36235)

70. stearoyl-1-acylglycerol-3-phosphate O-acyltransferase (ACOAAGPAT180), EC 2.3.1.51
   1-octadecanoyl-sn-glycerol 3-phosphate + Stearoyl-CoA (n-C18:0CoA) -> CoA + 1,2-dioctadecanoyl-sn-glycerol 3-phosphate  (cytosol)
   Genes: SEEE2659_RS36070

71. CDP-diacylglycerol synthetase (n-C18:0) (DASYN180), EC 2.7.7.41
   CTP + H+ + 1,2-dioctadecanoyl-sn-glycerol 3-phosphate -> CDP-1,2-dioctadecanoylglycerol + Diphosphate  (cytosol)
   Genes: SEEE2659_RS34180

72. CDP-Diacylglycerol pyrophostatase (n-C18:0) (CDAPPA180), EC 3.6.1.26
   CDP-1,2-dioctadecanoylglycerol + H2O -> CMP + 2 H+ + 1,2-dioctadecanoyl-sn-glycerol 3-phosphate  (cytosol)
   Genes: SEEE2659_RS32705

73. Phosphatidylglycerol synthase (n-C18:0) (PGSA180), EC 2.7.8.5
   CDP-1,2-dioctadecanoylglycerol + Glycerol 3-phosphate -> CMP + H+ + Phosphatidylglycerophosphate (dioctadecanoyl, n-C18:0)  (cytosol)
   Genes: SEEE2659_RS31355

74. phosphatidylglycerol phosphate phosphatase (n-C18:0) (PGPP180), EC 3.1.3.27
   H2O + Phosphatidylglycerophosphate (dioctadecanoyl, n-C18:0) -> Phosphatidylglycerol (dioctadecanoyl, n-C18:0) + phosphate  (cytosol)
   Genes: SEEE2659_RS45085 or SEEE2659_RS27685

75. Phosphatidylserine syntase (n-C18:0) (PSSA180), EC 2.7.8.8
   CDP-1,2-dioctadecanoylglycerol + L-serine -> CMP + H+ + phosphatidylserine (dioctadecanoyl, n-C18:0)  (cytosol)
   Genes: SEEE2659_RS26025

76. Phosphatidylserine decarboxylase (n-C18:0) (PSD180), EC 4.1.1.65
   H+ + phosphatidylserine (dioctadecanoyl, n-C18:0) -> CO2 + phosphatidylethanolamine (dioctadecanoyl, n-C18:0)  (cytosol)
   Genes: SEEE2659_RS29670

77. 1-octadecanoyl-sn-glycerol 3-phosphate O-acyltransferase (n-C18:0) (AGPAT180), EC 2.3.1.51
   1-octadecanoyl-sn-glycerol 3-phosphate + Octadecanoyl-ACP (n-C18:0ACP) -> acyl carrier protein + 1,2-dioctadecanoyl-sn-glycerol 3-phosphate  (cytosol)
   Genes: SEEE2659_RS36070

78. Lysophospholipase L1 (2-acylglycerophosphotidate, n-C18:0) (LPLIPAL1A180), EC 3.1.1.5
   1-octadecanoyl-sn-glycerol 3-phosphate + H2O -> Glycerol 3-phosphate + H+ + octadecanoate (n-C18:0)  (cytosol)
   Genes: SEEE2659_RS37570

79. glycerol-3-phosphate acyltransferase (C18:1) (G3PAT181), EC 2.3.1.15
   Glycerol 3-phosphate + cis-octadec-11-enoyl-[acyl-carrier protein] (n-C18:1) -> 1-octadec-11-enoyl-sn-glycerol 3-phosphate + acyl carrier protein  (cytosol)
   Genes: SEEE2659_RS30190 or (SEEE2659_RS36235 and SEEE2659_RS41760)

80. 1-octadec-7-enoyl-sn-glycerol 3-phosphate O-acyltransferase (n-C18:1) (AGPAT181), EC 2.3.1.51
   1-octadec-11-enoyl-sn-glycerol 3-phosphate + cis-octadec-11-enoyl-[acyl-carrier protein] (n-C18:1) -> acyl carrier protein + 1,2-dioctadec-11-enoyl-sn-glycerol 3-phosphate  (cytosol)
   Genes: SEEE2659_RS36070

81. CDP-diacylglycerol synthetase (n-C18:1) (DASYN181), EC 2.7.7.41
   CTP + H+ + 1,2-dioctadec-11-enoyl-sn-glycerol 3-phosphate -> CDP-1,2-dioctadec-11-enoylglycerol + Diphosphate  (cytosol)
   Genes: SEEE2659_RS34180

82. CDP-Diacylglycerol pyrophostatase (n-C18:1) (CDAPPA181), EC 3.6.1.26
   CDP-1,2-dioctadec-11-enoylglycerol + H2O -> CMP + 2 H+ + 1,2-dioctadec-11-enoyl-sn-glycerol 3-phosphate  (cytosol)
   Genes: SEEE2659_RS32705

83. Phosphatidylglycerol synthase (n-C18:1) (PGSA181), EC 2.7.8.5
   CDP-1,2-dioctadec-11-enoylglycerol + Glycerol 3-phosphate -> CMP + H+ + Phosphatidylglycerophosphate (dioctadec-11-enoyl, n-C18:1)  (cytosol)
   Genes: SEEE2659_RS31355

84. phosphatidylglycerol phosphate phosphatase (n-C18:1) (PGPP181), EC 3.1.3.27
   H2O + Phosphatidylglycerophosphate (dioctadec-11-enoyl, n-C18:1) -> Phosphatidylglycerol (dioctadec-11-enoyl, n-C18:1) + phosphate  (cytosol)
   Genes: SEEE2659_RS45085 or SEEE2659_RS27685

85. Phosphatidylserine syntase (n-C18:1) (PSSA181), EC 2.7.8.8
   CDP-1,2-dioctadec-11-enoylglycerol + L-serine -> CMP + H+ + phosphatidylserine (dioctadec-11-enoyl, n-C18:1)  (cytosol)
   Genes: SEEE2659_RS26025

86. Phosphatidylserine decarboxylase (n-C18:1) (PSD181), EC 4.1.1.65
   H+ + phosphatidylserine (dioctadec-11-enoyl, n-C18:1) -> CO2 + phosphatidylethanolamine (dioctadec-11-enoyl, n-C18:1)  (cytosol)
   Genes: SEEE2659_RS29670

87. Lysophospholipase L1 (2-acylglycerophosphotidate, n-C18:1) (LPLIPAL1A181), EC 3.1.1.5
   1-octadec-11-enoyl-sn-glycerol 3-phosphate + H2O -> Glycerol 3-phosphate + H+ + octadecenoate (n-C18:1)  (cytosol)
   Genes: SEEE2659_RS37570

88. anteisopentadecanoyl-glycerol-3-phosphate O-acyltransferase (G3PATAI15), EC 2.3.1.15
   fa4coa,Anteiso-C15:0 CoA Anteisopentadecanoyl-CoA + Glycerol 3-phosphate + H+ -> 1-anteisopentadecanoyl-sn-glycerol 3-phosphate (12-methyl-tetradecanoyl, anteiso-C15) + CoA  (cytosol)
   Genes: SEEE2659_RS30190 or (SEEE2659_RS36235 and SEEE2659_RS41760)

89. anteisopentadecanoyl-1-acylglycerol-3-phosphate O-acyltransferase (ACOAAGPATAI15), EC 2.3.1.51
   1-anteisopentadecanoyl-sn-glycerol 3-phosphate (12-methyl-tetradecanoyl, anteiso-C15) + fa4coa,Anteiso-C15:0 CoA Anteisopentadecanoyl-CoA -> CoA + H+ + 1,2-dianteisopentadecanoyl-sn-glycerol 3-phosphate (12-methyl-tetradecanoyl, anteiso-C15)  (cytosol)
   Genes: SEEE2659_RS36070

90. anteisopentadecanoyl-phosphatidate cytidylyltransferase (DASYNAI15), EC 2.7.7.41
   CTP + H+ + 1,2-dianteisopentadecanoyl-sn-glycerol 3-phosphate (12-methyl-tetradecanoyl, anteiso-C15) -> CDP-1,2-dianteisopentadecanoylglycerol (12-methyl-tetradecanoyl, anteiso-C15) + Diphosphate  (cytosol)
   Genes: SEEE2659_RS34180

91. anteisopentadecanoyl-CDPdiacylglycerolsn-glycerol-3-phosphate 3-phosphatidyltransferase (PGSAAI15), EC 2.7.8.5
   CDP-1,2-dianteisopentadecanoylglycerol (12-methyl-tetradecanoyl, anteiso-C15) + Glycerol 3-phosphate -> CMP + H+ + Phosphatidylglycerophosphate (12-methyl-tetradecanoyl, anteiso-C15)  (cytosol)
   Genes: SEEE2659_RS31355

92. anteisopentadecanoyl-Phosphatidylglycerophosphate phosphohydrolase (PGPPAI15), EC 3.1.3.27
   H2O + Phosphatidylglycerophosphate (12-methyl-tetradecanoyl, anteiso-C15) -> Phosphatidylglycerol (12-methyl-tetradecanoyl, anteiso-C15) + phosphate  (cytosol)
   Genes: SEEE2659_RS45085 or SEEE2659_RS27685

93. anteisopentadecanoyl-CDPdiacylglycerol-serine O-phosphatidyltransferase (PSSAAI15), EC 2.7.8.8
   CDP-1,2-dianteisopentadecanoylglycerol (12-methyl-tetradecanoyl, anteiso-C15) + L-serine -> CMP + H+ + Phosphatidylserine (12-methyl-tetradecanoyl, anteiso-C15)  (cytosol)
   Genes: SEEE2659_RS26025

94. anteisopentadecanoyl-phosphatidylserine decarboxylase (PSDAI15), EC 4.1.1.65
   H+ + Phosphatidylserine (12-methyl-tetradecanoyl, anteiso-C15) -> CO2 + Phosphatidylethanolamine (12-methyl-tetradecanoyl, anteiso-C15)  (cytosol)
   Genes: SEEE2659_RS29670

95. anteisoheptadecanoyl-glycerol-3-phosphate O-acyltransferase (G3PATAI17), EC 2.3.1.15
   fa12coa,Anteiso-C17:0 CoA Anteisoheptadecanoyl-CoA + Glycerol 3-phosphate -> 1-anteisoheptadecanoyl-sn-glycerol 3-phosphate (14-methyl-hexadecanoyl, anteiso-C17) + CoA  (cytosol)
   Genes: SEEE2659_RS30190 or (SEEE2659_RS41760 and SEEE2659_RS36235)

96. anteisoheptadecanoyl-1-acylglycerol-3-phosphate O-acyltransferase (ACOAAGPATAI17), EC 2.3.1.51
   1-anteisoheptadecanoyl-sn-glycerol 3-phosphate (14-methyl-hexadecanoyl, anteiso-C17) + fa12coa,Anteiso-C17:0 CoA Anteisoheptadecanoyl-CoA -> CoA + 1,2-dianteisoheptadecanoyl-sn-glycerol 3-phosphate (14-methyl-hexadecanoyl, anteiso-C17)  (cytosol)
   Genes: SEEE2659_RS36070

97. anteisoheptadecanoyl-phosphatidate cytidylyltransferase (DASYNAI17), EC 2.7.7.41
   CTP + H+ + 1,2-dianteisoheptadecanoyl-sn-glycerol 3-phosphate (14-methyl-hexadecanoyl, anteiso-C17) -> CDP-1,2-dianteisoheptadecanoylglycerol (14-methyl-hexadecanoyl, anteiso-C17) + Diphosphate  (cytosol)
   Genes: SEEE2659_RS34180